Sulfur metabolism in Pseudomonas aeruginosa PAO1
Subsystem of genome-scale metabolic model for Pseudomonas aeruginosa PAO1 (medeirosfilho1/Integration-paeruginosa), a genome-scale metabolic model of Pseudomonas aeruginosa PAO1. It holds 11 reactions and 12 genes.

- ATP + Sulfate + H+ → PPi + APS in the cytosol. ATP:sulfate adenylyltransferase (EC 2.7.7.4), encoded by cysN [PA4442] and cysD [PA4443]. PROTEIN_ASSOCIATION: CysN and CysD
PROTEIN_CLASS: 2.7.7.4
SOURCE: Opt208964
DGR: 3.04
DGR_ERROR: 1.01
KEGG: R00529
METACYC: SULFATE-ADENYLYLTRANS-RXN.c
BIGG: MET3|SADT|SADT1r
IMO1056: null
KEGG_PATHWAY: Purine metabolism|Sulfur metabolism
METACYC_PATHWAY: ANAEROBIC-RESPIRATION|Activation|Activation-Inactivation-Interconversion|Amino-Acid-Biosynthesis|Biosynthesis|CHEMOAUTOTROPHIC-ENERGY-METABOLISM|DISSULFRED-PWY|Degradation|Energy-Metabolism|IND-AMINO-ACID-SYN|METHIONINE-SYN|Noncarbon-Nutrients|P224-PWY|PWY-5278|PWY-5306|PWY-5308|PWY-5340|PWY-5345|PWY-6676|PWY-6683|PWY-821|Respiration|SO4ASSIM
- ATP + APS → ADP + 3-phosphoadenylylsulfate in the cytosol. ATP:adenylylsulfate 3'-phosphotransferase (EC 2.7.1.25), encoded by (cysC [PA1393]) or (cysN [PA4442]). PROTEIN_ASSOCIATION: CysC or CysN
PROTEIN_CLASS: 2.7.1.25
SOURCE: iMO1056|Opt208964
DGR: -14.03
DGR_ERROR: 0.24
KEGG: R00509
METACYC: ADENYLYLSULFKIN-RXN.c
BIGG: ADSK|ADSKr|MET14
IMO1056: ADSK
KEGG_PATHWAY: Purine metabolism|Sulfur metabolism
METACYC_PATHWAY: Activation|Activation-Inactivation-Interconversion|Amino-Acid-Biosynthesis|Biosynthesis|Degradation|IND-AMINO-ACID-SYN|METHIONINE-SYN|Noncarbon-Nutrients|PWY-5340|PWY-5345|PWY-821|SO4ASSIM-PWY|SULFATE-CYS-PWY|Sulfate-Reduction|Sulfur-Assimilation
MODELSEED_PATHWAY: Scenario:Inorganic Sulfur Assimilation/Sulfate to Sulfide
REFERENCES: null
- 3-phosphoadenylylsulfate + trdrd → Adenosine 3-5-bisphosphate + Sulfite + trdox in the cytosol. adenosine 3',5'-bisphosphate,sulfite:oxidized-thioredoxin oxidoreductase (EC 1.8.4.8), encoded by cysH [PA1756]. PROTEIN_ASSOCIATION: CysH
PROTEIN_CLASS: 1.8.4.8
SOURCE: iMO1056|Opt208964
DGR: null
DGR_ERROR: null
KEGG: R02021
METACYC: null
BIGG: PAPR|PAPSR|PASR
IMO1056: PAPSR|PASR
KEGG_PATHWAY: Sulfur metabolism
METACYC_PATHWAY: null
MODELSEED_PATHWAY: Scenario:Inorganic Sulfur Assimilation/Sulfate to Sulfide
REFERENCES: null
- H2O + Adenosine 3-5-bisphosphate → Phosphate + AMP + H+ in the cytosol. Adenosine 3',5'-bisphosphate 3'(2')-phosphohydrolase (EC 3.1.3.7), encoded by cysQ [PA5175]. PROTEIN_ASSOCIATION: CysQ
PROTEIN_CLASS: 3.1.3.7
SOURCE: iMO1056|Opt208964
DGR: 7.21
DGR_ERROR: 0.74
KEGG: R00188
METACYC: 325-BISPHOSPHATE-NUCLEOTIDASE-RXN.c
BIGG: BPNT|MET22
IMO1056: BPNT
KEGG_PATHWAY: null
METACYC_PATHWAY: null
MODELSEED_PATHWAY: Scenario:Inorganic Sulfur Assimilation/Sulfate to Sulfide
REFERENCES: null
- 3 H2O + 3 NADP + H2S ⇌ 3 NADPH + 4 H+ + Sulfite in the cytosol. hydrogen-sulfide:NADP+ oxidoreductase (EC 1.8.1.2, 1.8.2.2), encoded by (cysI [PA1838]) or (PA4130) or (PA4513). PROTEIN_ASSOCIATION: CysI or PA4130 or PA4513
PROTEIN_CLASS: 1.8.1.2
SOURCE: iMO1056|Opt208964
DGR: 37.79
DGR_ERROR: 3.55
KEGG: R00858
METACYC: SULFITE-REDUCT-RXN.c
BIGG: ECM17|MET10|SULR|SULRi
IMO1056: SULR
KEGG_PATHWAY: Sulfur metabolism
METACYC_PATHWAY: Amino-Acid-Biosynthesis|Biosynthesis|Degradation|IND-AMINO-ACID-SYN|METHIONINE-SYN|Noncarbon-Nutrients|PWY-5345|PWY-6683|PWY-821|SO4ASSIM-PWY|SULFATE-CYS-PWY|Sulfate-Reduction|Sulfur-Assimilation
MODELSEED_PATHWAY: Scenario:Inorganic Sulfur Assimilation/Sulfate to Sulfide
REFERENCES: null
- O2 + FMNH2 + Isethionate → H2O + FMN + Sulfite + Glycolaldehyde in the cytosol. FMNH2-dependent monooxygenase (EC 1.14.14.5), encoded by (msuD [PA2356]) or (PA2598) or (PA2600) or (PA3444). PROTEIN_ASSOCIATION: MsuD or PA2598 or PA2600 or PA3444
PROTEIN_CLASS: 1.14.14.5
SOURCE: Opt208964
DGR: -81.44
DGR_ERROR: 2.16
KEGG: null
METACYC: RXN-13418.c
BIGG: FDMO
IMO1056: null
KEGG_PATHWAY: null
METACYC_PATHWAY: null
MODELSEED_PATHWAY: null
REFERENCES: null
- O2 + FMNH2 + methanesulfonate → H2O + FMN + Formaldehyde + Sulfite in the cytosol. FMNH2-dependent monooxygenase (methanesulfonate) (EC 1.14.14.34), encoded by (msuD [PA2356]) or (PA2598) or (PA2600) or (PA3444). PROTEIN_ASSOCIATION: MsuD or PA2598 or PA2600 or PA3444
PROTEIN_CLASS: 1.14.14.5
SOURCE: Opt208964
DGR: -76.97
DGR_ERROR: 2.21
KEGG: null
METACYC: null
BIGG: FDMO2
IMO1056: null
KEGG_PATHWAY: null
METACYC_PATHWAY: null
MODELSEED_PATHWAY: null
REFERENCES: null
- O2 + FMNH2 + ethanesulfonate → H2O + FMN + Acetaldehyde + Sulfite in the cytosol. FMNH2-dependent monooxygenase (ethanesulfonate), encoded by (msuD [PA2356]) or (PA2598) or (PA2600) or (PA3444). PROTEIN_ASSOCIATION: MsuD or PA2598 or PA2600 or PA3444
PROTEIN_CLASS: 1.14.14.5
SOURCE: Opt208964
DGR: -80.79
DGR_ERROR: 2.21
KEGG: null
METACYC: null
BIGG: FDMO1|FDMO3
IMO1056: null
KEGG_PATHWAY: null
METACYC_PATHWAY: null
MODELSEED_PATHWAY: null
REFERENCES: null
- O2 + FMNH2 + butanesulfonate → H2O + FMN + Sulfite + Butanal in the cytosol. FMNH2-dependent monooxygenase (butanesulfonate) (EC 1.14.14.5), encoded by (msuD [PA2356]) or (PA2598) or (PA2600) or (PA3444). PROTEIN_ASSOCIATION: MsuD or PA2598 or PA2600 or PA3444
PROTEIN_CLASS: 1.14.14.5
SOURCE: Opt208964
DGR: -71.9142
DGR_ERROR: 2.15635
KEGG: null
METACYC: null
BIGG: null
IMO1056: null
KEGG_PATHWAY: null
METACYC_PATHWAY: null
MODELSEED_PATHWAY: null
REFERENCES: null
- O2 + FMNH2 + Sulfoacetate → H2O + Glyoxalate + FMN + Sulfite in the cytosol. FMNH2-dependent monooxygenase (sulfoacetate), encoded by (msuD [PA2356]) or (PA2598) or (PA2600) or (PA3444). PROTEIN_ASSOCIATION: MsuD or PA2598 or PA2600 or PA3444
PROTEIN_CLASS: 1.14.14.5
SOURCE: Opt208964
DGR: -78.98
DGR_ERROR: 2.16
KEGG: null
METACYC: null
BIGG: FDMO5|FDMO6
IMO1056: null
KEGG_PATHWAY: null
METACYC_PATHWAY: null
MODELSEED_PATHWAY: null
REFERENCES: null
- O2 + FMNH2 + hexanesulfonate → H2O + FMN + Sulfite + hexanal in the cytosol. FMN-dependent monooxygenase (hexanesulfonate), encoded by (msuD [PA2356]) or (PA2598) or (PA2600) or (PA3444). PROTEIN_ASSOCIATION: MsuD or PA2598 or PA2600 or PA3444
PROTEIN_CLASS: 1.14.14.5
SOURCE: Opt208964
DGR: -71.9142
DGR_ERROR: 2.15635
KEGG: null
METACYC: null
BIGG: null
IMO1056: null
KEGG_PATHWAY: null
METACYC_PATHWAY: null
MODELSEED_PATHWAY: null
REFERENCES: null

Genes: cysQ, cysC, cysN, cysD, cysI, PA4130, PA4513, cysH, msuD, PA2598, PA2600, PA3444